One subsystem of Lactobacillus gasseri 130918 (Tjmoutinho/Lactobacillus), a genome-scale metabolic model of Lactobacillus gasseri 130918: 36 reactions and 26 genes.
The model file names no subsystems; reactions are grouped by the subsystem or pathway that their identifiers have in BiGG, VMH, KEGG or MetaCyc, so a group may be only a fragment of its pathway.

1. ATP phosphohydrolase (protein-secreting), EC 3.6.1.15, 3.6.1.3, 3.6.1.5
   H2O + ATP -> ADP + Phosphate + H+  (cytosol)
   Genes: 1403312_._3_._peg_._1622

2. guanosine-3',5'-bis(diphosphate) 3'-diphosphohydrolase, EC 3.1.7.2
   H2O + Guanosine 3',5'-bis(diphosphate) -> PPi + GDP  (cytosol)
   Genes: 1403312_._3_._peg_._1068

3. ATP:AMP phosphotransferase, EC 2.7.4.3
   ATP + AMP + H+ <-> 2 ADP  (cytosol)
   Genes: 1403312_._3_._peg_._1560

4. 2'-Deoxyguanosine 5'-triphosphate:oxydized-thioredoxin 2'-oxidoreductase, EC 1.17.4.2
   GTP + trdrd -> H2O + dGTP + trdox  (cytosol)
   Genes: 1403312_._3_._peg_._149

5. ATP:deoxyguanosine 5'-phosphotransferase, EC 2.7.1.113
   ATP + Deoxyguanosine <-> ADP + H+ + dGMP  (cytosol)
   Genes: ((1403312_._3_._peg_._1813 or 1403312_._3_._peg_._1814) and (1403312_._3_._peg_._1813 or 1403312_._3_._peg_._1814)) or (1403312_._3_._peg_._1813 or 1403312_._3_._peg_._1814)

6. ATP:(d)GMP phosphotransferase, EC 2.7.4.12, 2.7.4.8
   ATP + H+ + dGMP <-> ADP + dGDP  (cytosol)
   Genes: 1403312_._3_._peg_._1169 or 1403312_._3_._peg_._1169

7. Adenosine ribohydrolase, EC 3.2.2.1, 3.2.2.7, 3.2.2.8
   H2O + Adenosine <-> D-Ribose + Adenine  (cytosol)
   Genes: 1403312_._3_._peg_._766

8. Xanthosine ribohydrolase, EC 3.2.2.1, 3.2.2.8
   H2O + Xanthosine <-> D-Ribose + XAN  (cytosol)
   Genes: 1403312_._3_._peg_._766

9. Inosine ribohydrolase, EC 3.2.2.1, 3.2.2.2, 3.2.2.8
   H2O + Inosine <-> D-Ribose + HYXN  (cytosol)
   Genes: 1403312_._3_._peg_._766

10. Guanosine ribohydrolase, EC 3.2.2.1, 3.2.2.8
   H2O + Guanosine <-> D-Ribose + Guanine  (cytosol)
   Genes: 1403312_._3_._peg_._766

11. GMP:diphosphate 5-phospho-alpha-D-ribosyltransferase, EC 2.4.2.22, 2.4.2.7, 2.4.2.8
   PRPP + Guanine -> PPi + H+ + GMP  (cytosol)
   Genes: 1403312_._3_._peg_._1299 or 1403312_._3_._peg_._1416

12. inosine-5'-phosphate:NADP+ oxidoreductase (aminating), EC 1.6.6.8, 1.7.1.7
   NADPH + 2 H+ + GMP -> NADP + NH3 + IMP  (cytosol)
   Genes: 1403312_._3_._peg_._1487

13. IMP:L-aspartate ligase (GDP-forming), EC 6.3.4.4
   GTP + L-Aspartate + IMP -> Phosphate + GDP + 2 H+ + Adenylosuccinate  (cytosol)
   Genes: 1403312_._3_._peg_._1486

14. N6-(1,2-dicarboxyethyl)AMP AMP-lyase (fumarate-forming), EC 4.3.2.2
   Adenylosuccinate <-> AMP + Fumarate  (cytosol)
   Genes: 1403312_._3_._peg_._1485 or 1403312_._3_._peg_._1485

15. 1-(5'-Phosphoribosyl)-5-amino-4-(N-succinocarboxamide)-imidazole AMP-lyase, EC 4.3.2.2
   SAICAR <-> H+ + Fumarate + AICAR  (cytosol)
   Genes: 1403312_._3_._peg_._1485 or 1403312_._3_._peg_._1485

16. IMP:NAD+ oxidoreductase, EC 1.1.1.205
   H2O + NAD + IMP <-> NADH + H+ + XMP  (cytosol)
   Genes: 1403312_._3_._peg_._44

17. ATP:GMP phosphotransferase, EC 2.7.4.8
   ATP + H+ + GMP <-> ADP + GDP  (cytosol)
   Genes: 1403312_._3_._peg_._1169 or 1403312_._3_._peg_._1169

18. Guanine aminohydrolase, EC 3.5.4.3
   H2O + H+ + Guanine <-> NH3 + XAN  (cytosol)
   Genes: 1403312_._3_._peg_._465

19. XMP:pyrophosphate phosphoribosyltransferase, EC 2.4.2.22, 2.4.2.8
   PRPP + XAN -> PPi + H+ + XMP  (cytosol)
   Genes: (1403312_._3_._peg_._1299 or 1403312_._3_._peg_._1416) or 1403312_._3_._peg_._252

20. IMP:diphosphate phospho-D-ribosyltransferase, EC 2.4.2.8
   PRPP + HYXN -> PPi + H+ + IMP  (cytosol)
   Genes: 1403312_._3_._peg_._1299 or 1403312_._3_._peg_._1416

21. Adenine aminohydrolase, EC 3.5.4.2
   H2O + H+ + Adenine -> NH3 + HYXN  (cytosol)
   Genes: 1403312_._3_._peg_._1369

22. AMP:diphosphate phospho-D-ribosyltransferase, EC 2.4.2.7, 2.4.2.8
   PRPP + Adenine -> PPi + AMP + H+  (cytosol)
   Genes: 1403312_._3_._peg_._1099

23. ADPribose ribophosphohydrolase, EC 3.6.1.-, 3.6.1.13, 3.6.1.21
   H2O + ADPribose -> AMP + 2 H+ + ribose-5-phosphate  (cytosol)
   Genes: 1403312_._3_._peg_._688 or 1403312_._3_._peg_._841

24. ATP:deoxyadenosine 5'-phosphotransferase, EC 2.7.1.76
   ATP + Deoxyadenosine <-> ADP + H+ + dAMP  (cytosol)
   Genes: (1403312_._3_._peg_._1813 or 1403312_._3_._peg_._1814) and (1403312_._3_._peg_._1813 or 1403312_._3_._peg_._1814)

25. ATP:dAMP phosphotransferase, EC 2.7.4.11, 2.7.4.3
   ATP + H+ + dAMP <-> ADP + dADP  (cytosol)
   Genes: 1403312_._3_._peg_._1560

26. 2'-Deoxyadenosine 5'-diphosphate:oxidized-thioredoxin 2'-oxidoreductase, EC 1.17.4.1
   ADP + trdrd -> H2O + dADP + trdox  (cytosol)
   Genes: 1403312_._3_._peg_._1644

27. ATP:GTP 3'-diphosphotransferase, EC 2.7.6.5
   ATP + GTP <-> AMP + 2 H+ + Guanosine 5'-triphosphate,3'-diphosphate  (cytosol)
   Genes: 1403312_._3_._peg_._1068 or (1403312_._3_._peg_._1280 or 1403312_._3_._peg_._517)

28. 2',3'-Cyclic AMP 3'-nucleotidohydrolase, EC 3.1.4.16
   H2O + 2',3'-Cyclic AMP -> H+ + 3'-AMP  (cytosol)
   Genes: 1403312_._3_._peg_._774

29. 2',3'-Cyclic GMP 3'-nucleotidohydrolase, EC 3.1.4.16
   H2O + 2',3'-Cyclic GMP -> H+ + Gp  (cytosol)
   Genes: 1403312_._3_._peg_._774

30. ATP:adenosine 5'-phosphotransferase, EC 2.7.1.20, 2.7.1.74
   ATP + Adenosine <-> ADP + AMP + H+  (cytosol)
   Genes: 1403312_._3_._peg_._453

31. 2'-Deoxyguanosine 5'-diphosphate:oxidized-thioredoxin 2'-oxidoreductase, EC 1.17.4.1
   GDP + trdrd -> H2O + dGDP + trdox  (cytosol)
   Genes: 1403312_._3_._peg_._1644

32. 5-Hydroxyisourate amidohydrolase, EC 3.5.2.17
   H2O + 5-Hydroxyisourate -> H+ + 5-Hydroxy-2-oxo-4-ureido-2,5-dihydro-1H-imidazole-5-carboxylate  (cytosol)
   Genes: 1403312_._3_._peg_._1026

33. rxn04457
   5-Hydroxy-2-oxo-4-ureido-2,5-dihydro-1H-imidazole-5-carboxylate -> CO2 + (R)-Allantoin  (cytosol)

34. Deoxyadenosine aminohydrolase, EC 3.5.4.4
   H2O + H+ + Deoxyadenosine -> NH3 + Deoxyinosine  (cytosol)
   Genes: 1403312_._3_._peg_._465

35. Adenosine aminohydrolase, EC 3.5.4.4
   H2O + H+ + Adenosine -> NH3 + Inosine  (cytosol)
   Genes: 1403312_._3_._peg_._465

36. 2'-Deoxyadenosine 5'-triphosphate:oxydized-thioredoxin 2'-oxidoreductase, EC 1.17.4.2
   ATP + trdrd -> H2O + dATP + trdox  (cytosol)
   Genes: 1403312_._3_._peg_._149

Subsystem: Purine metabolism